Methionine Metabolism in Homo sapiens
Subsystem of testTissueModel (opencobra/cobratoolbox), a genome-scale metabolic model of Homo sapiens. It holds 5 reactions and 11 genes.

- S-Adenosyl-L-homocysteine + H2O <-> Adenosine + L-Homocysteine in the cytosol. adenosylhomocysteinase (EC 3.3.1.1), encoded by (AHCY) or (AHCYL1) or (AHCYL1).
- L-Homocysteine + L-Serine -> L-Cystathionine + H2O in the cytosol. cystathionine beta-synthase (EC 4.2.1.22), encoded by CBS.
- 5-Methyltetrahydrofolate + L-Homocysteine -> H+ + L-Methionine + 5,6,7,8-Tetrahydrofolate in the cytosol. methionine synthase (EC 2.1.1.13), encoded by MTR.
- ATP + H2O + L-Methionine -> S-Adenosyl-L-methionine + Phosphate + Diphosphate in the cytosol. methionine adenosyltransferase (EC 2.5.1.6), encoded by (MAT1A) or (MAT2B and MAT2A) or (MAT2B and MAT2A).
- S-Adenosyl-L-methionine + DNA -> S-Adenosyl-L-homocysteine + DNA 5-methylcytosine + H+ in the nucleus. DNA (cytosine-5-)-methyltransferase, nucleus (EC 2.1.1.37), encoded by (TRDMT1) or (DNMT3A) or (TRDMT1) or (TRDMT1) or (DNMT3A) or (DNMT3B) or (TRDMT1) or (DNMT3B) or (DNMT3B) or (DNMT3A) or (DNMT1) or (TRDMT1) or (DNMT3B) or (DNMT3A) or (TRDMT1).

Genes: AHCY, AHCYL1, CBS, TRDMT1, DNMT3A, DNMT3B, DNMT1, MAT1A, MAT2B, MAT2A, MTR